# Cardiolipin Biosynthesis CL(16:0/18:2(9Z,12Z)/20:4(5Z,8Z,11Z,14Z)/14:0) (SMP0280964)

Organism: Mus musculus
Category: Metabolite Pathway / Metabolic

## Reactions among these elements
1. Dihydroxyacetone phosphate + NADH => Glycerol 3-phosphate + NAD; catalyst: Glycerol-3-phosphate dehydrogenase [NAD(+)], cytoplasmic (Gpd1)
2. LysoPA(16:0/0:0) + Linoleoyl-CoA => PA(16:0/18:2(9Z,12Z)) + Coenzyme A; catalyst: 1-Acyl-sn-glycerol-3-phosphate acyltransferase epsilon (Agpat5)
3. Cytidine triphosphate + PA(16:0/18:2(9Z,12Z)) => Pyrophosphate + CDP-DG(16:0/18:2(9Z,12Z)); catalyst: Phosphatidate cytidylyltransferase 2 (Cds2)
4. CDP-DG(16:0/18:2(9Z,12Z)) + Glycerol 3-phosphate => PGP(16:0/18:2(9Z,12Z)) + Cytidine monophosphate; catalyst: CDP-diacylglycerol--glycerol-3-phosphate 3-phosphatidyltransferase, mitochondrial (Pgs1)

## Proteins
Glycerol-3-phosphate dehydrogenase [NAD(+)], cytoplasmic (Gpd1, P13707); Glycerol-3-phosphate dehydrogenase [NAD(+)], cytoplasmic (Gpd1, Q5DTS5); 1-Acyl-sn-glycerol-3-phosphate acyltransferase epsilon (Agpat5, Q9D1E8); 1-acyl-sn-glycerol-3-phosphate acyltransferase epsilon (Agpat5, Q8CGN6); Phosphatidate cytidylyltransferase 2 (Cds2, Q99L43); Phosphatidate cytidylyltransferase 2 (Cds2, Q6NSU1); CDP-diacylglycerol--glycerol-3-phosphate 3-phosphatidyltransferase, mitochondrial (Pgs1, Q8BHF7); CDP-diacylglycerol--glycerol-3-phosphate 3-phosphatidyltransferase, mitochondrial (Pgs1, Q8R4R7); Phosphatidylglycerophosphatase and protein-tyrosine phosphatase 1 (Ptpmt1, Q66GT5); Phosphatidylglycerophosphatase and protein-tyrosine phosphatase 1 (Ptpmt1, Q9D622); Glycerol-3-phosphate acyltransferase; Cardiolipin synthase

## Genes in the diagram
Gpam, Crls1

## Metabolites
CDP-DG(16:0/18:2(9Z,12Z)); Coenzyme A; Cytidine monophosphate; Cytidine triphosphate; Dihydroxyacetone phosphate; Glycerol 3-phosphate; Hydrogen Ion; Linoleoyl-CoA; LysoPA(16:0/0:0); NAD; NADH; PA(16:0/18:2(9Z,12Z)); PG(16:0/16:0); PGP(16:0/18:2(9Z,12Z)); Phosphate; Pyrophosphate; Water

## Description
Cardiolipin (CL) is an important component of the inner mitochondrial membrane where it constitutes about 20% of the total lipid composition. It is essential for the optimal function of numerous enzymes that are involved in mitochondrial energy metabolism (Wikipedia). Cardiolipin biosynthesis occurs mainly in the mitochondria, but there also exists an alternative synthesis route for CDP-diacylglycerol that takes place in the endoplasmic reticulum. This second route may supplement this pathway. All membrane-localized enzymes are coloured dark green in the image. First, dihydroxyacetone phosphate (or glycerone phosphate) from glycolysis is used by the cytosolic enzyme glycerol-3-phosphate dehydrogenase [NAD(+)] to synthesize sn-glycerol 3-phosphate. Second, the mitochondrial outer membrane enzyme glycerol-3-phosphate acyltransferase esterifies an acyl-group to the sn-1 position of sn-glycerol 3-phosphate to form 1-acyl-sn-glycerol 3-phosphate (lysophosphatidic acid or LPA). Third, the enzyme 1-acyl-sn-glycerol-3-phosphate acyltransferase converts LPA into phosphatidic acid (PA or 1,2-diacyl-sn-glycerol 3-phosphate) by esterifying an acyl-group to the sn-2 position of the glycerol backbone. PA is then transferred to the inner mitochondrial membrane to continue cardiolipin synthesis. Fourth, magnesium-dependent phosphatidate cytidylyltransferase catalyzes the conversion of PA into CDP-diacylglycerol. Fifth, CDP-diacylglycerol--glycerol-3-phosphate 3-phosphatidyltransferase synthesizes phosphatidylglycerophosphate (PGP). Sixth, phosphatidylglycerophosphatase and protein-tyrosine phosphatase dephosphorylates PGP to form phosphatidylglycerol (PG). Last, cardiolipin synthase catalyzes the synthesis of cardiolipin by transferring a phosphatidyl group from a second CDP-diacylglycerol to PG. It requires a divalent metal cation cofactor.

## References
PMID 3027100, PMID 3755721, PMID 3015943, PMID 1721057, PMID 16682971, PMID 16141072